# Histidine metabolism - Clostridium sp. SY8519
KEGG pathway cls00340
Organism: Clostridium sp. SY8519 (Prokaryotes > Bacteria > Clostridia > Clostridium)
Genes are placed on KEGG's reference pathway by orthology. The organism may not use every step.
Class: Metabolism > Amino acid metabolism

Histidine biosynthesis, PRPP => histidine (module M00026, partly present)
1) 5-Phospho-alpha-D-ribose 1-diphosphate <=> 1-(5-Phospho-D-ribosyl)-ATP. 1-(5-Phospho-D-ribosyl)-ATP + Diphosphate <=> ATP + 5-Phospho-alpha-D-ribose 1-diphosphate (R01071, EC 2.4.2.17). Catalysed by ATP phosphoribosyltransferase: CXIVA_22800; ATP phosphoribosyltransferase regulatory subunit: CXIVA_22810.
2) 1-(5-Phospho-D-ribosyl)-ATP => Phosphoribosyl-AMP. Reaction R04035. No gene is listed for this step.
3) Phosphoribosyl-AMP => 5-(5-Phospho-D-ribosylaminoformimino)-1-(5-phosphoribosyl)-imidazole-4-carboxamide. Phosphoribosyl-AMP + H2O <=> 5-(5-Phospho-D-ribosylaminoformimino)-1-(5-phosphoribosyl)-imidazole-4-carboxamide (R04037, EC 3.5.4.19). Catalysed by phosphoribosyl-AMP cyclohydrolase: CXIVA_22770.
4) 5-(5-Phospho-D-ribosylaminoformimino)-1-(5-phosphoribosyl)-imidazole-4-carboxamide <=> N-(5'-Phospho-D-1'-ribulosylformimino)-5-amino-1-(5''-phospho-D-ribosyl)-4-imidazolecarboxamide (R04640, EC 5.3.1.16). Catalysed by phosphoribosylformimino-5-aminoimidazole carboxamide ribotide isomerase: CXIVA_05560.
5) N-(5'-Phospho-D-1'-ribulosylformimino)-5-amino-1-(5''-phospho-D-ribosyl)-4-imidazolecarboxamide => D-erythro-1-(Imidazol-4-yl)glycerol 3-phosphate. N-(5'-Phospho-D-1'-ribulosylformimino)-5-amino-1-(5''-phospho-D-ribosyl)-4-imidazolecarboxamide + L-Glutamine <=> D-erythro-1-(Imidazol-4-yl)glycerol 3-phosphate + 1-(5'-Phosphoribosyl)-5-amino-4-imidazolecarboxamide + L-Glutamate (R04558, EC 4.3.2.10). Catalysed by imidazole glycerol-phosphate synthase subunit HisF: HisF (CXIVA_02780); imidazole glycerol-phosphate synthase subunit HisH: HisH (CXIVA_02790).
6) D-erythro-1-(Imidazol-4-yl)glycerol 3-phosphate => 3-(Imidazol-4-yl)-2-oxopropyl phosphate. D-erythro-1-(Imidazol-4-yl)glycerol 3-phosphate <=> 3-(Imidazol-4-yl)-2-oxopropyl phosphate + H2O (R03457, EC 4.2.1.19). Catalysed by imidazoleglycerol-phosphate dehydratase: CXIVA_22780.
7) 3-(Imidazol-4-yl)-2-oxopropyl phosphate <=> L-Histidinol phosphate. L-Histidinol phosphate + 2-Oxoglutarate <=> 3-(Imidazol-4-yl)-2-oxopropyl phosphate + L-Glutamate (R03243, EC 2.6.1.9). Catalysed by histidinol-phosphate aminotransferase: CXIVA_16580.
8) L-Histidinol phosphate => L-Histidinol. L-Histidinol phosphate + H2O <=> L-Histidinol + Orthophosphate (R03013, EC 3.1.3.15). Catalysed by histidinol-phosphatase (PHP family): HIS2 (CXIVA_24980).
9) L-Histidinol => L-Histidinal. L-Histidinol + NAD+ <=> L-Histidinal + NADH + H+ (R03012, EC 1.1.1.23). Catalysed by histidinol dehydrogenase: HisD (CXIVA_22790).
10) L-Histidinal => L-Histidine. L-Histidinal + H2O + NAD+ <=> L-Histidine + NADH + H+ (R01163, EC 1.1.1.23). Catalysed by histidinol dehydrogenase: HisD.

Further reactions
* Imidazole-4-acetaldehyde => Imidazole-4-acetate. Imidazole-4-acetaldehyde + NAD+ + H2O <=> Imidazole-4-acetate + NADH + H+ (R04065, EC 1.2.1.3). Catalysed by aldehyde dehydrogenase (NAD+): CXIVA_06100.

Compounds on the reference map, across all species
L-Glutamate; 2-Oxoglutarate; L-Aspartate; 5-Phospho-alpha-D-ribose 1-diphosphate; L-Histidine; Carnosine; Histamine; N-Formimino-L-glutamate; Urocanate; L-Histidinol; N-Formyl-L-aspartate; N-Formyl-L-glutamate; L-Histidinol phosphate; N(pi)-Methyl-L-histidine; beta-Alanyl-N(pi)-methyl-L-histidine; 3-(Imidazol-4-yl)-2-oxopropyl phosphate; L-Histidinal; 1-(5-Phospho-D-ribosyl)-ATP; Phosphoribosyl-AMP; Imidazole-4-acetate; Imidazol-5-yl-pyruvate; N-Formimino-L-aspartate; 4-Imidazolone-5-propanoate; 1-(5-Phosphoribosyl)imidazole-4-acetate; D-erythro-1-(Imidazol-4-yl)glycerol 3-phosphate; 1-(5'-Phosphoribosyl)-5-amino-4-imidazolecarboxamide; 5-(5-Phospho-D-ribosylaminoformimino)-1-(5-phosphoribosyl)-imidazole-4-carboxamide; N-(5'-Phospho-D-1'-ribulosylformimino)-5-amino-1-(5''-phospho-D-ribosyl)-4-imidazolecarboxamide; N-Methylhistamine; Imidazole-4-acetaldehyde; (1-Ribosylimidazole)-4-acetate; 4-Imidazolone-5-acetate; 4-(beta-Acetylaminoethyl)imidazole; Hydantoin-5-propionate; Imidazole lactate; Ergothioneine; Thiourocanic acid; 4-Oxoglutaramate; Hercynine; Methylimidazole acetaldehyde; Methylimidazoleacetic acid; N-Carbamyl-L-glutamate; Isoglutamine; Formylisoglutamine; Dihydrourocanate; S-(Hercyn-2-yl)-L-cysteine S-oxide; gamma-L-Glutamyl-S-(hercyn-2-yl)-L-cysteine S-oxide

Related pathways
* Pentose phosphate pathway; Purine metabolism; Alanine, aspartate and glutamate metabolism
